Glycerolipid metabolism in an organism or community that the file does not name
Subsystem of 1496.5990.PATRIC.KEGGprot.bhi (csbl/cdifficile_diet_interactions), a genome-scale metabolic model of an organism or community that the file does not name. It holds 8 reactions and 14 genes.
The model file names no subsystems; reactions are grouped by the subsystem or pathway that their identifiers have in BiGG, VMH, KEGG or MetaCyc, so a group may be only a fragment of its pathway.
Gene identifiers with a prefix, such as cdc:CD196_2070, appear to be sequence matches in KEGG and can belong to other species.

- D-Glyceraldehyde + H2O + NAD -> Glycerate + NADH + 2 H+ in the cytosol. D-Glyceraldehyde:Nad+ Oxidoreductase (EC 1.2.1.3), encoded by cdc:CD196_2070.
- Triglyceride + CoA <-> Acyl-CoA + 1,2-Diacyl-sn-glycerol in the cytosol. Acyl-Coa:1,2-Diacyl-Sn-Glycerol O-Acyltransferase (EC 2.3.1.20), encoded by sals:SLNWT_5536.
- 1,2-Diacyl-sn-glycerol + ATP <-> 1,2-diacyl-sn-glycerol 3-phosphate + ADP + H+ in the cytosol. ATP:1,2-diacylglycerol 3-phosphotransferase (EC 2.7.1.107), encoded by apr:Apre_0330 or pdc:CDIF630_02283 or cdf:CD630_24390.
- UDP-glucose + 1,2-Diacyl-sn-glycerol <-> Glcbeta1->3acyl2Gro + UDP in the cytosol. UDPglucose:1,2-diacylglycerol 3-D-glucosyltransferase (EC 2.4.1.157, 2.4.1.336), encoded by cdc:CD196_1208 or tnr:Thena_0183 or cdf:CD630_00190 or mpz:Marpi_0366 or tur:AT726_09390.
- UDP-glucose + Glcbeta1->3acyl2Gro <-> Diglucosyl-diacylglycerol + UDP in the cytosol. Diglucosyl diacylglycerol synthase (EC 2.4.1.-, 2.4.1.315), encoded by cdc:CD196_1208 or cdf:CD630_00190 or tur:AT726_09390.
- Glyceride + H2O <-> Carboxylic acid + H+ + Glycerol in the cytosol. Monoacylglycerol Acylhydrolase (EC 3.1.1.23, 3.1.1.79), encoded by pob:LPB03_09055.
- Glycerol + ATP <-> Glycerol-3-phosphate + ADP + H+ in the cytosol. ATP:glycerol 3-phosphotransferase (EC 2.7.1.30), encoded by cdc:CD196_1250 or cdf:CD630_07410.
- Glycerol-3-phosphate + H2O -> Glycerol + Phosphate in the cytosol. Sn-Glycerol-3-Phosphate Phosphohydrolase (EC 3.1.3.21), encoded by vig:BKP57_15180.